Pathway: Pinene, camphor and geraniol degradation - Roseateles sp. MS654
KEGG pathway roj00907
Organism: Roseateles sp. MS654 (Prokaryotes > Bacteria > Betaproteobacteria > Roseateles)
The steps and any description are KEGG's general ones. This genome's genes are matched to them by orthology.
Only part of this genome's gene assignments is listed here.
Class: Metabolism > Metabolism of terpenoids and polyketides

Reactions:
- 3-Hydroxy-3-(4-methylpent-3-en-1-yl)glutaryl-CoA => 7-Methyl-3-oxo-6-octenoyl-CoA. 3-Hydroxy-3-(4-methylpent-3-en-1-yl)glutaryl-CoA <=> 7-Methyl-3-oxo-6-octenoyl-CoA + Acetate (R08090, EC 4.1.3.4). Catalysed by hydroxymethylglutaryl-CoA lyase: ACO228_22080.
- 7-Methyl-3-oxo-6-octenoyl-CoA => 5-Methylhex-4-enoyl-CoA. 7-Methyl-3-oxo-6-octenoyl-CoA + CoA <=> 5-Methylhex-4-enoyl-CoA + Acetyl-CoA (R08091, EC 2.3.1.16). Catalysed by acetyl-CoA acyltransferase: ACO228_10845.
- 5-Methyl-3-oxo-4-hexenoyl-CoA => 3-Methylcrotonyl-CoA. 5-Methyl-3-oxo-4-hexenoyl-CoA + CoA <=> 3-Methylcrotonyl-CoA + Acetyl-CoA (R08095, EC 2.3.1.16). Catalysed by acetyl-CoA acyltransferase: ACO228_10845.
